# RNA degradation - Klebsiella pneumoniae subsp. pneumoniae NTUH-K2044 (serotype K1)
KEGG pathway kpu03018
Organism: Klebsiella pneumoniae subsp. pneumoniae NTUH-K2044 (serotype K1) (Prokaryotes > Bacteria > Enterobacteria > Klebsiella)
The steps and any description are KEGG's general ones. This genome's genes are matched to them by orthology.
Class: Genetic Information Processing > Folding, sorting and degradation

Genes:
  ygdP (KP1_4509): dinucleoside polyphosphate hydrolase [K08311; EC 3.6.1.-]
  rne (KP1_2074): RNase E [K08300; EC 3.1.26.12]
  rhlB (KP1_0143): ATP-dependent RNA helicase [K03732; EC 5.6.2.7]
  eno (KP1_4395): phosphopyruvate hydratase [K01689; EC 4.2.1.11]
  pnp (KP1_4882): polynucleotide phosphorylase/polyadenylase [K00962; EC 2.7.7.8]
  rhlE (KP1_1785): putative ATP-dependent RNA helicase [K11927; EC 5.6.2.7]
  rnr (KP1_0450): ribonuclease R [K12573; EC 3.1.13.1]
  deaD (KP1_4878): cold-shock DeaD box ATP-dependent RNA helicase [K05592; EC 5.6.2.7]
  recQ (KP1_0178): ATP-dependent DNA helicase [K03654; EC 5.6.2.4]
  rho (KP1_0145): transcription termination factor [K03628]
  KP1_0050: putative 6-phosphofructokinase [K00850; EC 2.7.1.11]
  pfkA (KP1_0082): 6-phosphofructokinase [K00850; EC 2.7.1.11]
  dnaK (KP1_0835): molecular chaperone [K04043]
  groEL (KP1_0400): chaperonin [K04077; EC 5.6.1.7]
  hfq (KP1_0441): RNA-binding protein [K03666]
  ppk (KP1_4078): polyphosphate kinase [K00937; EC 2.7.4.1]
  KP1_2926: hypothetical protein [K22468; EC 2.7.4.34]
  pcnB (KP1_0971): poly(A) polymerase I [K00970; EC 2.7.7.19]
